AGORA 1.03 Citrobacter sp. 30_2: Pyrimidine catabolism
Organism: Citrobacter sp. 30_2
12 reactions and 7 genes.

- cytosine + Water + proton => Ammonium + uracil in the cytosol. Cytosine Deaminase (EC 3.5.4.1), encoded by 469595.3.peg.3017.
- hydrogenphosphate + Uridine <=> alpha-D-Ribose 1-phosphate + uracil in the cytosol. Pyrimidine-Nucleoside Phosphorylase (Uracil) (EC 2.4.2.2, 2.4.2.3), encoded by 469595.3.peg.4658.
- dUTP + Water => dUMP + proton + Diphosphate in the cytosol. DUTP Diphosphatase (EC 3.6.1.-, 3.6.1.23, 3.6.1.9), encoded by 469595.3.peg.3846.
- dUMP + Water => Deoxyuridine + hydrogenphosphate in the cytosol. 5-Nucleotidase (dUMP) (EC 3.1.3.5, 3.1.3.89), encoded by 469595.3.peg.1138 or 469595.3.peg.2605.
- 5-Methylcytosine + Water + proton => Ammonium + Thymine in the cytosol. 5-Methylcytosine aminohydrolase, encoded by 469595.3.peg.3017.
- hydrogenphosphate + Thymidine <=> 2-Deoxy-D-ribose 1-phosphate + Thymine in the cytosol. Thymidine Phosphorylase (EC 2.4.2.2, 2.4.2.4), encoded by 469595.3.peg.3291.
- Water + UMP => hydrogenphosphate + Uridine in the cytosol. 5-Nucleotidase (UMP) (EC 3.1.3.5), encoded by 469595.3.peg.1138.
- dCMP + Water => Deoxycytidine + hydrogenphosphate in the cytosol. 5-Nucleotidase (dCMP) (EC 3.1.3.5, 3.1.3.89), encoded by 469595.3.peg.1138.
- Deoxycytidine + Water + proton => Deoxyuridine + Ammonium in the cytosol. Deoxycytidine Deaminase (EC 3.5.4.5), encoded by 469595.3.peg.589.
- CMP + Water => Cytidine + hydrogenphosphate in the cytosol. 5-Nucleotidase (CMP) (EC 3.1.3.5, 3.1.3.91), encoded by 469595.3.peg.1138.
- Cytidine + Water + proton => Ammonium + Uridine in the cytosol. Cytidine Deaminase (EC 3.5.4.5), encoded by 469595.3.peg.589.
- dTMP + Water => hydrogenphosphate + Thymidine in the cytosol. 5-Nucleotidase (dTMP) (EC 3.1.3.35, 3.1.3.5, 3.1.3.89), encoded by 469595.3.peg.1138.

Genes: 469595.3.peg.3017, 469595.3.peg.589, 469595.3.peg.3846, 469595.3.peg.1138, 469595.3.peg.2605, 469595.3.peg.4658, 469595.3.peg.3291